Sphingoglycolipid metabolism in Saccharomyces cerevisiae
Subsystem of Lahtvee2016 - Automatically generated model for S. cerevisiae - ref2 (BioModels MODEL1511100019), a genome-scale metabolic model of Saccharomyces cerevisiae. It holds 20 reactions.

1. Inositol phosphosphingolipids phospholipase C (ISC1_1_OLD), EC 3.1.4.-
   H2O + phosphatidylcholines → choline phosphate + diglycerides  (cytosol)

2. Inositol phosphosphingolipids phospholipase C (ISC1_2_1_OLD), EC 3.1.4.-
   diglycerides + inositol-phosphoryl-D-ceramide → 1-phosphatidyl-1D-myo-inositols + D-ceramide  (cytosol)

3. Aureobasidin A resistance protein (AUR1_1_OLD)
   1-phosphatidyl-1D-myo-inositols + D-ceramide → diglycerides + inositol-phosphoryl-D-ceramide  (cytosol)

4. Mannosyl phosphorylinositol ceramide synthase regulatory protein CSG2 (CSG2_1_OLD)
   GDP-mannose + inositol-phosphoryl-D-ceramide → mannose-inositol-P-D-ceramide  (cytosol)

5. Inositolphosphotransferase 1 (IPT1_1_OLD), EC 2.-.-.-
   1-phosphatidyl-1D-myo-inositols + mannose-inositol-P-D-ceramide → inositol-mannose-P-inositol-P-D-ceramide  (cytosol)

6. Inositol phosphosphingolipids phospholipase C (ISC1_3_1_OLD), EC 3.1.4.-
   H2O + inositol-phosphoryl-D-ceramide → 1D-myo-inositol 3-phosphate + D-ceramide  (cytosol)

7. Aureobasidin A resistance protein (AUR1_2_OLD)
   1-phosphatidyl-1D-myo-inositols + P-ceramide → diglycerides + inositol-phosphoryl-P-ceramide  (cytosol)

8. Mannosyl phosphorylinositol ceramide synthase regulatory protein CSG2 (CSG2_2_OLD)
   GDP-mannose + inositol-phosphoryl-P-ceramide → mannose-inositol-P-P-ceramide  (cytosol)

9. Inositolphosphotransferase 1 (IPT1_2_OLD), EC 2.-.-.-
   1-phosphatidyl-1D-myo-inositols + mannose-inositol-P-P-ceramide → inositol-mannose-P-inositol-P-P-ceramide  (cytosol)

10. Inositol phosphosphingolipids phospholipase C (ISC1_3_2_OLD), EC 3.1.4.-
   H2O + inositol-phosphoryl-P-ceramide → 1D-myo-inositol 3-phosphate + P-ceramide  (cytosol)

11. Inositolphosphorylceramide-B C-26 hydroxylase (SCS7_OLD), EC 1.-.-.-
   NADH + O2 + P-ceramide → NADP(+) + D-ceramide  (cytosol)

12. Serine palmitoyltransferase 1 (LCB1_OLD), EC 2.3.1.50
   palmitoyl-CoA + L-serine → 3-dehydrosphinganine + CoA + CO2  (cytosol)

13. 3-ketodihydrosphingosine reductase TSC10 (TSC10_OLD), EC 1.1.1.102
   3-dehydrosphinganine + NADPH → sphinganine + NADP(+)  (cytosol)

14. Sphingosine N-acyltransferase LAC1 (LAC1_1_OLD), EC 2.3.1.24
   sphinganine + C26-CoA → CoA + D-ceramide  (cytosol)

15. Sphingoid long chain base kinase 4 (LCB4_1_OLD), EC 2.7.1.91
   ATP + sphinganine → ADP + sphinganine 1-phosphate  (cytosol)

16. Sphingosine-1-phosphate phosphatase 1 (LCB3_1_OLD), EC 3.1.3.-
   sphinganine 1-phosphate + H2O → sphinganine + phosphate  (cytosol)

17. Sphingolipid C4-hydroxylase SUR2 (SUR2_OLD), EC 1.-.-.-
   sphinganine + NADPH + O2 → phytosphingosine + NADP(+) + H2O  (cytosol)

18. Sphingosine N-acyltransferase LAC1 (LAC1_2_OLD), EC 2.3.1.24
   phytosphingosine + C26-CoA → CoA + P-ceramide  (cytosol)

19. Sphingoid long chain base kinase 4 (LCB4_2_OLD), EC 2.7.1.91
   ATP + phytosphingosine → ADP + phytosphingosine 1-phosphate  (cytosol)

20. Sphingosine-1-phosphate phosphatase 1 (LCB3_2_OLD), EC 3.1.3.-
   phytosphingosine 1-phosphate + H2O → phytosphingosine + phosphate  (cytosol)